One subsystem of metaCycRxns (SysBioChalmers/RAVEN), a genome-scale metabolic model of an organism or community that the file does not name: 3 reactions.

- Cinnamoyl-CoA + H2O -> Hydroxycinnamoyl-CoA. RXN-2002, no gene assigned.
- Hydroxycinnamoyl-CoA -> Acetyl-CoA + Benzaldehyde. RXN-11278, no gene assigned. PMID 11882941.
- Benzaldehyde + NAD + H2O <-> Benzoate + NADH + 2 H+. Benzaldehyde:NAD+ oxidoreductase (EC 1.2.1.28), no gene assigned.

Subsystem: benzoate biosynthesis III (CoA-dependent, non-beta-oxidative)